A KEGG organism pathway
Organism: Listeria ivanovii subsp. londoniensis WSLC 30151 (Prokaryotes > Bacteria > Bacilli > Listeria)
Projected from a reference pathway through KEGG orthologs, so not all of it need apply to this organism.

## Reactions
- trans-3-Chloro-2-propene-1-ol => trans-3-Chloroallyl aldehyde. trans-3-Chloro-2-propene-1-ol + NAD+ <=> trans-3-Chloroallyl aldehyde + NADH + H+ (R05233, EC 1.1.1.1). Catalysed by acetaldehyde dehydrogenase / alcohol dehydrogenase: JL53_09035.
- cis-3-Chloro-2-propene-1-ol => cis-3-Chloroallyl aldehyde. cis-3-Chloro-2-propene-1-ol + NAD+ <=> cis-3-Chloroallyl aldehyde + NADH + H+ (R05234, EC 1.1.1.1). Catalysed by acetaldehyde dehydrogenase / alcohol dehydrogenase: JL53_09035.

The pathway described above: Chloroalkane and chloroalkene degradation - Listeria ivanovii subsp. londoniensis WSLC 30151
KEGG pathway lio00625
Class: Metabolism > Xenobiotics biodegradation and metabolism
